One subsystem of Path2Models BMID000000141491, a genome-scale metabolic model of Herminiimonas arsenicoxydans: 24 reactions and 41 genes.
The model assigns no subsystems; reactions are grouped by the KEGG pathway of their KEGG reaction, so a group may be only a fragment of its pathway. Arrows are two-way because the pipeline did not curate directions.

1. L-Glutamate:ammonia ligase (ADP-forming), EC 6.3.1.2
   H(+) + L-glutamine zwitterion + ADP + phosphate <-> NH4(+) + ATP + L-glutamate  (intracellular)
   Genes: HEAR0948 or MetaCyc_GJCA_907_MONOMER

2. L-Glutamate:NADP+ oxidoreductase (transaminating), EC 1.4.1.13
   H(+) + 2-oxoglutarate + L-glutamine zwitterion + NADPH <-> NADP(+) + 2 L-glutamate  (intracellular)
   Genes: HEAR3081 or HEAR3082 or HEAR0384 or MetaCyc_GJCA_314_MONOMER or MetaCyc_GJCA_2971_MONOMER or MetaCyc_GJCA_2972_MONOMER

3. L-glutamate:NAD+ oxidoreductase (transaminating), EC 1.4.1.14
   H(+) + NADH(2-) + 2-oxoglutarate + L-glutamine zwitterion <-> NAD(+) + 2 L-glutamate  (intracellular)
   Genes: HEAR3081 or HEAR3082 or HEAR0384

4. L-Glutamate:NADP+ oxidoreductase (deaminating), EC 1.4.1.13, 1.4.1.2, 1.4.1.3, 1.4.1.4
   H2O + NADP(+) + L-glutamate <-> H(+) + NH4(+) + 2-oxoglutarate + NADPH  (intracellular)
   Genes: HEAR0384 or HEAR3081 or HEAR3082 or MetaCyc_GJCA_314_MONOMER or MetaCyc_GJCA_371_MONOMER or MetaCyc_GJCA_2971_MONOMER or MetaCyc_GJCA_2972_MONOMER

5. L-glutamate:NAD+ oxidoreductase (deaminating), EC 1.4.1.2, 1.4.1.3, 1.4.1.4
   H2O + NAD(+) + L-glutamate <-> H(+) + NADH(2-) + NH4(+) + 2-oxoglutarate  (intracellular)
   Genes: HEAR0384 or HEAR3081 or HEAR3082

6. nitrite:NAD+ oxidoreductase, EC 1.17.3.2, 1.7.1.1, 1.7.1.2
   H(+) + NADH(2-) + nitrate <-> nitrite + H2O + NAD(+)  (intracellular)
   Genes: HEAR1188 or HEAR0433 or HEAR1659 or HEAR1660 or HEAR1661 or HEAR1662 or MetaCyc_GJCA_1145_MONOMER

7. NIRBD-RXN.c, EC 1.6.6.-, 1.7.1.4
   5 H(+) + 3 NADH(2-) + nitrite <-> NH4(+) + 2 H2O + 3 NAD(+)  (intracellular)
   Genes: HEAR0431 or HEAR0432

8. nitrous-oxide:NAD+ oxidoreductase, EC 1.7.1.14, 1.7.2.5, 1.7.99.7
   H2O + dinitrogen oxide + NAD(+) <-> H(+) + NADH(2-) + 2 nitric oxide  (intracellular)
   Genes: HEAR0048 or HEAR1667

9. nitric-oxide:ferricytochrome-c oxidoreductase, EC 1.7.2.1
   H2O + nitric oxide + ferricytochrome c <-> H(+) + nitrite + ferrocytochrome c  (intracellular)
   Genes: HEAR3245

10. nitrous-oxide:ferricytochrome-c oxidoreductase, EC 1.7.2.5
   H2O + 2 ferricytochrome c + dinitrogen oxide <-> 2 H(+) + 2 nitric oxide + 2 ferrocytochrome c  (intracellular)
   Genes: HEAR0048 or HEAR1667

11. ammonia:ferricytochrome-c oxidoreductase, EC 1.7.2.2
   6 H(+) + nitrite + 6 ferrocytochrome c <-> NH4(+) + 2 H2O + 6 ferricytochrome c  (intracellular)
   Genes: HEAR0431 or HEAR0432

12. Formamide amidohydrolase, EC 3.5.1.49
   formamide + H2O <-> NH4(+) + formate  (intracellular)
   Genes: HEAR1452 or MetaCyc_GJCA_1404_MONOMER

13. Nitrite reductase (NAD(P)H), EC 1.7.1.4
   5 H(+) + nitrite + 3 NADPH <-> NH4(+) + 2 H2O + 3 NADP(+)  (intracellular)
   Genes: HEAR0431 or HEAR0432 or MetaCyc_GJCA_415_MONOMER or MetaCyc_GJCA_416_MONOMER

14. nitrite:NADP+ oxidoreductase, EC 1.7.1.1, 1.7.1.2, 1.7.1.3
   H(+) + nitrate + NADPH <-> nitrite + H2O + NADP(+)  (intracellular)
   Genes: HEAR0433 or HEAR1188 or HEAR1659 or HEAR1660 or HEAR1661 or HEAR1662

15. nitrous-oxide:NADP+ oxidoreductase, EC 1.7.1.14, 1.7.2.5
   H2O + NADP(+) + dinitrogen oxide <-> H(+) + 2 nitric oxide + NADPH  (intracellular)
   Genes: HEAR0048 or HEAR1667 or MetaCyc_GJCA_1601_MONOMER

16. nitric-oxide:oxidized azurin oxidoreductase, EC 1.7.2.1
   H2O + nitric oxide + an oxidized azurin <-> H(+) + nitrite + a reduced azurin  (intracellular)
   Genes: HEAR3245

17. nitrite:acceptor oxidoreductase, EC 1.7.99.4
   nitrite + H2O + an oxidized electron acceptor <-> nitrate + AH2  (intracellular)
   Genes: HEAR0433 or HEAR1659 or HEAR1660 or HEAR1661 or HEAR1662 or HEAR1188 or MetaCyc_GJCA_1594_MONOMER or MetaCyc_GJCA_1595_MONOMER

18. nitrite:ferredoxin oxidoreductase, EC 1.7.7.2
   nitrite + 2 oxidized ferredoxin + H2O <-> 2 reduced ferredoxin + nitrate  (intracellular)
   Genes: HEAR0433 or HEAR1188 or HEAR1659 or HEAR1660 or HEAR1661 or HEAR1662

19. Ammonia:ferredoxin oxidoreductase, EC 1.7.7.1
   7 H(+) + nitrite + 6 reduced ferredoxin <-> NH4(+) + 6 oxidized ferredoxin + 2 H2O  (intracellular)
   Genes: HEAR0431 or HEAR0432 or MetaCyc_GJCA_2304_MONOMER

20. Nitrile aminohydrolase, EC 3.5.5.1, 3.5.5.2, 3.5.5.5, 3.5.5.7
   2 H2O + a nitrile <-> NH4(+) + fatty acid anion  (intracellular)
   Genes: HEAR0861 or MetaCyc_GJCA_1965_MONOMER or MetaCyc_GJCA_821_MONOMER

21. R09809, EC 1.7.1.14
   H2O + dinitrogen oxide <-> NH4(+) + nitric oxide  (intracellular)
   Genes: HEAR0048 or HEAR1667

22. R09808, EC 1.7.1.14
   dinitrogen oxide + dinitrogen <-> hydrogen azide + nitric oxide  (intracellular)
   Genes: HEAR0048 or HEAR1667

23. ethylnitronate:oxygen 2-oxidoreductase (nitrite-forming), EC 1.13.12.16
   H(+) + nitrite + H2O + flavin mononucleotide + acetaldehyde <-> FMNH2 + nitroethane + dioxygen  (intracellular)
   Genes: HEAR1442 or HEAR1680 or HEAR3318

24. carbonate hydro-lyase (carbon-dioxide-forming), EC 1.6.5.4, 4.2.1.1
   H(+) + bicarbonate <-> CO(2) + H2O  (intracellular)
   Genes: HEAR1076 or HEAR2507 or HEAR2644 or MetaCyc_GJCA_1033_MONOMER or MetaCyc_GJCA_2415_MONOMER or MetaCyc_GJCA_2546_MONOMER

Genes: HEAR3081, HEAR3082, HEAR0384, MetaCyc_GJCA_314_MONOMER, MetaCyc_GJCA_2971_MONOMER, MetaCyc_GJCA_2972_MONOMER, MetaCyc_GJCA_371_MONOMER, HEAR0948, MetaCyc_GJCA_907_MONOMER, HEAR1452, MetaCyc_GJCA_1404_MONOMER, HEAR1188, HEAR0433, HEAR1659, HEAR1660, HEAR1661, HEAR1662, MetaCyc_GJCA_1145_MONOMER, MetaCyc_GJCA_1594_MONOMER, MetaCyc_GJCA_1595_MONOMER, HEAR1442, HEAR1680, HEAR3318, HEAR0431, HEAR0432, MetaCyc_GJCA_415_MONOMER, MetaCyc_GJCA_416_MONOMER, HEAR3245, HEAR0861, MetaCyc_GJCA_1965_MONOMER, MetaCyc_GJCA_821_MONOMER, HEAR1076, HEAR2507, HEAR2644, MetaCyc_GJCA_1033_MONOMER, MetaCyc_GJCA_2415_MONOMER, MetaCyc_GJCA_2546_MONOMER, HEAR0048, HEAR1667, MetaCyc_GJCA_1601_MONOMER, MetaCyc_GJCA_2304_MONOMER

Subsystem: Nitrogen metabolism